Atrazine degradation in Clostridioides difficile 630
Subsystem of Clostridium difficile 630 (csbl/Jenior_CdifficileGENRE_2021), a genome-scale metabolic model of Clostridioides difficile 630. It holds 4 reactions and 4 genes.
The model file names no subsystems; reactions are grouped by the subsystem or pathway that their identifiers have in BiGG, VMH, KEGG or MetaCyc, so a group may be only a fragment of its pathway.

1. rxn04779, EC 3.5.4.-
   H2O + H+ + Cyromazine <-> NH3 + N-Cyclopropylammeline  (cytosol)
   Genes: 272563_._8_._peg_._1994 or 272563_._8_._peg_._3642

2. rxn04780, EC 3.5.4.-
   H2O + H+ + N-Cyclopropylammeline <-> NH3 + N-Cyclopropylammelide  (cytosol)
   Genes: 272563_._8_._peg_._1994 or 272563_._8_._peg_._3642

3. rxn04781, EC 3.5.4.-
   H2O + H+ + N-Cyclopropylammelide <-> Cyanuric acid + Cyclopropylamine  (cytosol)
   Genes: 272563_._8_._peg_._1994 or 272563_._8_._peg_._3642

4. biuret amidohydrolase, EC 3.5.1.84
   H2O + Biuret <-> NH3 + Allophanate  (cytosol)
   Genes: 272563_._8_._peg_._1842 or 272563_._8_._peg_._2709

Genes: 272563_._8_._peg_._1994, 272563_._8_._peg_._3642, 272563_._8_._peg_._1842, 272563_._8_._peg_._2709